Path2Models BMID000000141958: genome-scale metabolic model of Lacinutrix sp. (strain 5H-3-7-4)
Generated automatically from KEGG and MetaCyc with the SuBliMinaL Toolbox for the Path2Models project (PMID 24180668). The file also holds 1700 placeholder transport steps without genes, one for each metabolite, which are not listed.

The model has 1684 reactions, 3339 metabolites and 1191 genes. Metabolites by compartment: intracellular 1653, extracellular 1653, biomass 33.
The model assigns no subsystems; reactions are grouped by the KEGG pathway of their KEGG reaction, so a group may be only a fragment of its pathway. Arrows are two-way because the pipeline did not curate directions.

Subsystems (reactions, genes):
- Reactions with no subsystem: 664, 436
- Purine metabolism: 83, 85
- Pyrimidine metabolism: 69, 65
- Arginine and proline metabolism: 52, 68
- Fatty acid biosynthesis: 46, 23
- Pyruvate metabolism: 37, 53
- Glycolysis / Gluconeogenesis: 32, 59
- Glycine, serine and threonine metabolism: 31, 52
- Amino sugar and nucleotide sugar metabolism: 30, 38
- Phenylalanine, tyrosine and tryptophan biosynthesis: 30, 39
- Alanine, aspartate and glutamate metabolism: 29, 51
- Tryptophan metabolism: 28, 35
- Carbon fixation pathways in prokaryotes: 27, 53
- Citrate cycle (TCA cycle): 26, 39
- One carbon pool by folate: 26, 18
- Cysteine and methionine metabolism: 25, 30
- Valine, leucine and isoleucine biosynthesis: 24, 24
- Folate biosynthesis: 24, 16
- Porphyrin and chlorophyll metabolism: 24, 26
- Valine, leucine and isoleucine degradation: 23, 31
- Carotenoid biosynthesis: 23, 6
- Aminoacyl-tRNA biosynthesis: 22, 50
- Methane metabolism: 21, 39
- Fatty acid degradation: 21, 22
- Ubiquinone and other terpenoid-quinone biosynthesis: 21, 23
- Glycerophospholipid metabolism: 21, 18
- Glyoxylate and dicarboxylate metabolism: 20, 38
- Pantothenate and CoA biosynthesis: 20, 29
- Phenylalanine metabolism: 20, 36
- Carbon fixation in photosynthetic organisms: 19, 36
- Tyrosine metabolism: 19, 17
- Histidine metabolism: 19, 32
- Butanoate metabolism: 18, 31
- Lysine biosynthesis: 18, 26
- Glutathione metabolism: 16, 14
- Biotin metabolism: 16, 18
- Pentose phosphate pathway: 15, 24
- Vitamin B6 metabolism: 15, 11
- Nicotinate and nicotinamide metabolism: 15, 17
- Starch and sucrose metabolism: 14, 18
- Fatty acid elongation: 14, 8
- Terpenoid backbone biosynthesis: 14, 14
- Peptidoglycan biosynthesis: 14, 20
- Fructose and mannose metabolism: 13, 19
- Benzoate degradation: 12, 18
- Lipopolysaccharide biosynthesis: 12, 19
- alpha-Linolenic acid metabolism: 11, 9
- Riboflavin metabolism: 11, 12
- Propanoate metabolism: 10, 15
- Biosynthesis of unsaturated fatty acids: 10, 15
- Lysine degradation: 10, 18
- Sulfur metabolism: 10, 10
- Nitrogen metabolism: 10, 22
- Thiamine metabolism: 10, 13
- Galactose metabolism: 9, 8
- Selenocompound metabolism: 9, 12
- Cyanoamino acid metabolism: 7, 8
- D-Glutamine and D-glutamate metabolism: 7, 20
- Glycerolipid metabolism: 6, 10
- Steroid degradation: 6, 2
- Taurine and hypotaurine metabolism: 5, 9
- C5-Branched dibasic acid metabolism: 5, 9
- Styrene degradation: 5, 8
- Ether lipid metabolism: 5, 2
- beta-Alanine metabolism: 4, 7
- Polyketide sugar unit biosynthesis: 4, 11
- Streptomycin biosynthesis: 4, 11
- Chloroalkane and chloroalkene degradation: 4, 5
- Lipoic acid metabolism: 4, 2
- Phenylpropanoid biosynthesis: 4, 2
- Xylene degradation: 4, 5
- Pentose and glucuronate interconversions: 3, 7
- Ascorbate and aldarate metabolism: 3, 5
- Synthesis and degradation of ketone bodies: 3, 5
- Glucosinolate biosynthesis: 3, 6
- Geraniol degradation: 3, 2
- Isoquinoline alkaloid biosynthesis: 3, 4
- Tropane, piperidine and pyridine alkaloid biosynthesis: 3, 5
- Aminobenzoate degradation: 3, 6
- Nitrotoluene degradation: 3, 1
- Penicillin and cephalosporin biosynthesis: 2, 2
- Novobiocin biosynthesis: 2, 5
- Phosphonate and phosphinate metabolism: 2, 2
- D-Alanine metabolism: 2, 4
- Arachidonic acid metabolism: 2, 3
- Linoleic acid metabolism: 2, 3
- Retinol metabolism: 2, 6
- Inositol phosphate metabolism: 1, 2
- Biosynthesis of siderophore group nonribosomal peptides: 1, 2
- Caprolactam degradation: 1, 3
- Benzoxazinoid biosynthesis: 1, 3
- Biosynthesis of vancomycin group antibiotics: 1, 3
- Tetracycline biosynthesis: 1, 4
- Aflatoxin biosynthesis: 1, 4
- Chlorocyclohexane and chlorobenzene degradation: 1, 2
- Zeatin biosynthesis: 1, 1
- N-Glycan biosynthesis: 1, 2
- Biosynthesis of ansamycins: 1, 2
- Limonene and pinene degradation: 1, 3
- Ethylbenzene degradation: 1, 1
- Toluene degradation: 1, 3
- Polycyclic aromatic hydrocarbon degradation: 1, 0
- Butirosin and neomycin biosynthesis: 1, 2
- Steroid hormone biosynthesis: 1, 1
- Dioxin degradation: 1, 4
- Sesquiterpenoid and triterpenoid biosynthesis: 1, 0
- Insect hormone biosynthesis: 1, 0
- Flavonoid biosynthesis: 1, 1
- Stilbenoid, diarylheptanoid and gingerol biosynthesis: 1, 1

Biomass reaction BIOMASS_REACTION: glycine + L-tyrosine zwitterion + L-aspartate(1-) + L-lysinium(1+) + L-threonine zwitterion + L-isoleucine zwitterion + L-leucine zwitterion + L-valine zwitterion + L-argininium(1+) + L-asparagine zwitterion + glutamate(1-) + L-glutamine zwitterion + L-proline + L-histidine zwitterion + L-alanine zwitterion + L-serine + L-cysteine zwitterion + L-methionine zwitterion + L-phenylalanine + L-tryptophan zwitterion + AMP + GMP(3-) + CMP + UMP(2-) + dAMP + dGMP(2-) + dCMP(2-) + dTMP + glycogen + ATP => ADP + phosphate + biomass